Cardiolipin Biosynthesis CL(18:4(6Z,9Z,12Z,15Z)/18:4(6Z,9Z,12Z,15Z)/20:2(11Z,14Z)/20:4(5Z,8Z,11Z,14Z)) (SMP0220129)

Organism: Homo sapiens
Category: Metabolite Pathway / Metabolic

Summary
Cardiolipin (CL) is an important component of the inner mitochondrial membrane where it constitutes about 20% of the total lipid composition. It is essential for the optimal function of numerous enzymes that are involved in mitochondrial energy metabolism (Wikipedia). Cardiolipin biosynthesis occurs mainly in the mitochondria, but there also exists an alternative synthesis route for CDP-diacylglycerol that takes place in the endoplasmic reticulum. This second route may supplement this pathway. All membrane-localized enzymes are coloured dark green in the image. First, dihydroxyacetone phosphate (or glycerone phosphate) from glycolysis is used by the cytosolic enzyme glycerol-3-phosphate dehydrogenase [NAD(+)] to synthesize sn-glycerol 3-phosphate. Second, the mitochondrial outer membrane enzyme glycerol-3-phosphate acyltransferase esterifies an acyl-group to the sn-1 position of sn-glycerol 3-phosphate to form 1-acyl-sn-glycerol 3-phosphate (lysophosphatidic acid or LPA). Third, the enzyme 1-acyl-sn-glycerol-3-phosphate acyltransferase converts LPA into phosphatidic acid (PA or 1,2-diacyl-sn-glycerol 3-phosphate) by esterifying an acyl-group to the sn-2 position of the glycerol backbone. PA is then transferred to the inner mitochondrial membrane to continue cardiolipin synthesis. Fourth, magnesium-dependent phosphatidate cytidylyltransferase catalyzes the conversion of PA into CDP-diacylglycerol. Fifth, CDP-diacylglycerol--glycerol-3-phosphate 3-phosphatidyltransferase synthesizes phosphatidylglycerophosphate (PGP). Sixth, phosphatidylglycerophosphatase and protein-tyrosine phosphatase dephosphorylates PGP to form phosphatidylglycerol (PG). Last, cardiolipin synthase catalyzes the synthesis of cardiolipin by transferring a phosphatidyl group from a second CDP-diacylglycerol to PG. It requires a divalent metal cation cofactor.

Reactions among these elements
1. Dihydroxyacetone phosphate + NADH => Glycerol 3-phosphate + NAD; catalysed by Glycerol-3-phosphate dehydrogenase [NAD(+)], cytoplasmic (GPD1)
2. Stearidonoyl-CoA + Glycerol 3-phosphate => Coenzyme A + LysoPA(18:4(6Z,9Z,12Z,15Z)/0:0); catalysed by Glycerol-3-phosphate acyltransferase (GPAM)
3. LysoPA(18:4(6Z,9Z,12Z,15Z)/0:0) + Stearidonoyl-CoA => Coenzyme A + PA(18:4(6Z,9Z,12Z,15Z)/18:4(6Z,9Z,12Z,15Z)); catalysed by 1-Acyl-sn-glycerol-3-phosphate acyltransferase epsilon

Proteins
Glycerol-3-phosphate dehydrogenase [NAD(+)], cytoplasmic (GPD1, P21695); 1-Acyl-sn-glycerol-3-phosphate acyltransferase epsilon (AGPAT5, Q9NUQ2); Phosphatidate cytidylyltransferase 2 (CDS2, O95674); CDP-diacylglycerol--glycerol-3-phosphate 3-phosphatidyltransferase, mitochondrial (PGS1, Q32NB8); Phosphatidylglycerophosphatase and protein-tyrosine phosphatase 1 (PTPMT1, Q8WUK0); Cardiolipin synthase (CRLS1, Q9UJA2); Glycerol-3-phosphate acyltransferase

Genes in the diagram
GPAM

Metabolites
Coenzyme A; Cytidine monophosphate; Cytidine triphosphate; Dihydroxyacetone phosphate; Glycerol 3-phosphate; Hydrogen Ion; LysoPA(18:4(6Z,9Z,12Z,15Z)/0:0); NAD; NADH; PA(18:4(6Z,9Z,12Z,15Z)/18:4(6Z,9Z,12Z,15Z)); PG(16:0/16:0); Phosphate; Pyrophosphate; Stearidonoyl-CoA; Water

References
PMID 16678169, PMID 21173190, PMID 22409430, PMID 18238778, PMID 24549054, PMID 7772607, PMID 14702039, PMID 17974005